One subsystem of AGORA 1.03 Dyadobacter beijingensis DSM 21582, a genome-scale metabolic model of Dyadobacter beijingensis DSM 21582: 16 reactions and 8 genes.

1. 1-deoxy-D-xylulose 5-phosphate synthase, EC 2.2.1.7
   Glyceraldehyde 3-phosphate + H+ + pyruvate => CO2 + 1-deoxy-D-xylulose 5-phosphate  (cytosol)
   Genes: 1121482.3.peg.6174

2. 1-deoxy-D-xylulose reductoisomerase, reversible
   1-deoxy-D-xylulose 5-phosphate + H+ + NADPH <=> 2-C-methyl-D-erythritol 4-phosphate + NADP+  (cytosol)
   Genes: g.29596.CDS.6167

3. 2-C-methyl-D-erythritol 4-phosphate cytidylyltransferase, EC 2.7.7.60
   2-C-methyl-D-erythritol 4-phosphate + CTP + H+ => 4-(cytidine 5-diphospho)-2-C-methyl-D-erythritol + Diphosphate  (cytosol)
   Genes: g.29596.CDS.578

4. 4-(cytidine 5-diphospho)-2-C-methyl-D-erythritol kinase, EC 2.7.1.148
   4-(cytidine 5-diphospho)-2-C-methyl-D-erythritol + ATP => 2-phospho-4-(cytidine 5-diphospho)-2-C-methyl-D-erythritol + ADP + H+  (cytosol)
   Genes: g.29596.CDS.1501

5. 2-C-methyl-D-erythritol 2,4-cyclodiphosphate synthase, EC 4.6.1.12
   2-phospho-4-(cytidine 5-diphospho)-2-C-methyl-D-erythritol => 2-C-methyl-D-erythritol 2,4-cyclodiphosphate + CMP  (cytosol)
   Genes: g.29596.CDS.821

6. 2C-methyl-D-erythritol 2,4 cyclodiphosphate dehydratase
   2-C-methyl-D-erythritol 2,4-cyclodiphosphate + NADH => 1-hydroxy-2-methyl-2-(E)-butenyl 4-diphosphate + H2O + NAD+  (cytosol)
   Genes: g.29596.CDS.3050

7. 1-hydroxy-2-methyl-2-(E)-butenyl 4-diphosphate reductase (dmpp), EC 1.17.1.2
   1-hydroxy-2-methyl-2-(E)-butenyl 4-diphosphate + H+ + NADH => Dimethylallyl diphosphate + H2O + NAD+  (cytosol)
   Genes: g.29596.CDS.4212

8. 4-hydroxy-3-methylbut-2-enyl diphosphate reductase (NADP), reversible
   1-hydroxy-2-methyl-2-(E)-butenyl 4-diphosphate + H+ + NADPH <=> Dimethylallyl diphosphate + H2O + NADP+  (cytosol)
   Genes: g.29596.CDS.4212

9. 1-hydroxy-2-methyl-2-(E)-butenyl 4-diphosphate reductase (ipdp), EC 1.17.1.2
   1-hydroxy-2-methyl-2-(E)-butenyl 4-diphosphate + H+ + NADH => H2O + Isopentenyl diphosphate + NAD+  (cytosol)
   Genes: g.29596.CDS.4212

10. all-trans-Heptaprenyltransferase
   all-trans-Heptaprenyl diphosphate + Isopentenyl diphosphate => all-trans-Octaprenyl diphosphate + Diphosphate  (cytosol)
   Genes: unknown gene

11. trans-hexaprenyltranstransferase, EC 2.5.1.-
   all-trans-Hexaprenyl diphosphate + Isopentenyl diphosphate => all-trans-Heptaprenyl diphosphate + Diphosphate  (cytosol)
   Genes: unknown gene

12. Hexaprenyl-pyrophosphate-synthase
   Farnesyl diphosphate + 3 Isopentenyl diphosphate => all-trans-Hexaprenyl diphosphate + 3 Diphosphate  (cytosol)
   Genes: unknown gene

13. isopentenyl-diphosphateNAD(P)+ oxidoreductase
   1-hydroxy-2-methyl-2-(E)-butenyl 4-diphosphate + H+ + NADPH => H2O + Isopentenyl diphosphate + NADP+  (cytosol)
   Genes: g.29596.CDS.4212

14. geranylgeranyltransferase
   2 2-trans,6-trans,10-trans-geranylgeranyl diphosphate(3-) <=> Prephytoene diphosphate + Diphosphate  (cytosol)
   Genes: g.29596.CDS.1391

15. geranylgeranyltransferase
   Prephytoene diphosphate <=> Phytoene + Diphosphate  (cytosol)
   Genes: g.29596.CDS.1391

16. geranylgeranyltransferase
   Prephytoene diphosphate <=> 15-cis-Phytoene + Diphosphate  (cytosol)
   Genes: g.29596.CDS.1391

Subsystem: Terpenoid backbone biosynthesis